One subsystem of BiGGr 562_19635, a genome-scale metabolic model of Escherichia coli (genome 562.19635): 22 reactions and 23 genes.
The model file names no subsystems; reactions are grouped by the subsystem or pathway that their identifiers have in BiGG, VMH, KEGG or MetaCyc, so a group may be only a fragment of its pathway.

reaction | equation | compartment | EC | gene rule | PMID
Tetraacyldisaccharide 4'kinase | ATP(4-) + 2,3,2',3'-tetrakis(3-hydroxytetradecanoyl)-alpha-D-glucosaminyl-1,6-beta-D-glucosamine 1-phosphate(2-) → ADP(3-) + hydron + lipid IVA(4-) | cytosol | 2.7.1.130 | OHNHADJM_00901 | -
D-glycero-D-manno-hepose 1-phosphate adenyltransferase | ATP(4-) + D-glycero-beta-D-manno-heptose 1-phosphate(2-) + hydron → ADP-D-glycero-beta-D-manno-heptose(2-) + diphosphate(3-) | cytosol | 2.7.7.70 | OHNHADJM_03173 | -
ADP-D-glycero-D-manno-heptose epimerase | ADP-D-glycero-beta-D-manno-heptose(2-) → ADP-L-glycero-beta-D-manno-heptose(2-) | cytosol | 5.1.3.20 | OHNHADJM_03747 | -
heptosyltransferase I (LPS core synthesis) | ADP-L-glycero-beta-D-manno-heptose(2-) + (Kdo)2-lipid A(6-) (E. coli) → ADP(3-) + hydron + heptosyl-(KDO)2-lipid A(6-) | cytosol | 2.4 | OHNHADJM_03749 | -
3-deoxy-D-manno-octulosonic acid transferase | CMP-3-deoxy-beta-D-manno-octulosonate(2-) + lipid IVA(4-) → cytidine 5'-monophosphate(2-) + hydron + (KDO)-lipid IVA(5-) | cytosol | 2.4.99.12 | OHNHADJM_03759 | -
3-deoxy-D-manno-octulosonic acid transferase | CMP-3-deoxy-beta-D-manno-octulosonate(2-) + (KDO)-lipid IVA(5-) → cytidine 5'-monophosphate(2-) + hydron + (KDO)2-lipid IVA(6-) | cytosol | 2.4.99.13 | OHNHADJM_03759 | -
sedoheptulose 7-phosphate isomerase | sedoheptulose 7-phosphate(2-) → D-glycero-D-manno-heptose 7-phosphate(2-) | cytosol | 5.3.1.28 | OHNHADJM_00304 | -
D-glycero-D-manno-heptose 7-phosphate kinase | ATP(4-) + D-glycero-D-manno-heptose 7-phosphate(2-) → ADP(3-) + D-glycero-beta-D-manno-heptose 1,7-bisphosphate(4-) + hydron | cytosol | - | OHNHADJM_03173 | -
D-glycero-D-manno-heptose 1,7-bisphosphate phosphatase | D-glycero-beta-D-manno-heptose 1,7-bisphosphate(4-) + water → D-glycero-beta-D-manno-heptose 1-phosphate(2-) + hydrogenphosphate | cytosol | - | OHNHADJM_00200 | -
3-deoxy -D-manno-octulosonic -acid 8-phosphate synthase | aldehydo-D-arabinose 5-phosphate(2-) + water + phosphonatoenolpyruvate → 3-deoxy-alpha-D-manno-2-octulosonate-8-phosphate(3-) + hydrogenphosphate | cytosol | 2.5.1.55 | OHNHADJM_01189 | -
3-deoxy-manno-octulosonate-8-phosphatase | water + 3-deoxy-alpha-D-manno-2-octulosonate-8-phosphate(3-) → 3-deoxy-alpha-D-manno-oct-2-ulosonate + hydrogenphosphate | cytosol | 3.1.3.45 | OHNHADJM_03312 | -
3-deoxy-manno-octulosonate cytidylyltransferase | CTP(4-) + 3-deoxy-alpha-D-manno-oct-2-ulosonate → CMP-3-deoxy-beta-D-manno-octulosonate(2-) + diphosphate(3-) | cytosol | 2.7.7.38 | OHNHADJM_03051 | -
UDP-3-O-acetylglucosamine deacetylase | water + UDP-3-O-[(3R)-3-hydroxytetradecanoyl]-N-acetylglucosamine(2-) → acetate + UDP-3-O-[(3R)-3-hydroxytetradecanoyl]-alpha-D-glucosamine(1-) | cytosol | 3.5.1.108 | OHNHADJM_00093 | -
lipid A transport via ABC system (periplasm) | ATP(4-) [cytosol] + water [cytosol] + (Kdo)2-lipid A(6-) (E. coli) [cytosol] → ADP(3-) [cytosol] + hydron [cytosol] + (Kdo)2-lipid A(6-) (E. coli) [periplasm] + hydrogenphosphate [cytosol] | several | - | OHNHADJM_00900 | -
lipid A transport via ABC system (periplasm to extracellular) | ATP(4-) [cytosol] + water [cytosol] + (Kdo)2-lipid A(6-) (E. coli) [periplasm] → ADP(3-) [cytosol] + hydron [cytosol] + (Kdo)2-lipid A(6-) (E. coli) [extracellular space] + hydrogenphosphate [cytosol] | several | - | OHNHADJM_04399 and OHNHADJM_04398 and OHNHADJM_03313 and OHNHADJM_03315 and OHNHADJM_03314 and OHNHADJM_00053 and OHNHADJM_00644 | -
enterobacterial common antigen transferase (flippase, cytoplasm to periplasm) | alpha-D-FucNAc4-(1->4)-beta-D-ManNAcA-(1->4)-D-GlcNAc-undecaprenyl diphosphate(3-) [cytosol] → alpha-D-FucNAc4-(1->4)-beta-D-ManNAcA-(1->4)-D-GlcNAc-undecaprenyl diphosphate(3-) [periplasm] | several | - | OHNHADJM_03915 | -
UDP-glucuronate C-4'' decarboxylase | NAD(1-) + UDP-alpha-D-glucuronate(3-) → carbon dioxide + NADH(2-) + UDP-beta-L-threo-pentopyranos-4-ulose(2-) | cytosol | 1.1.1.305 | OHNHADJM_02284 | -
UDP-4''-ketopentose:UDP-4-amino-4-deoxy-L-arabinose aminotransferase | L-glutamate(1-) + UDP-beta-L-threo-pentopyranos-4-ulose(2-) ⇌ 2-oxoglutarate(2-) + UDP-4-amino-4-deoxy-beta-L-arabinopyranose(1-) | cytosol | 2.6.1.87 | OHNHADJM_02282 | -
UDP-L-Ara4N formyltransferase | (6R)-10-formyltetrahydrofolate(2-) + UDP-4-amino-4-deoxy-beta-L-arabinopyranose(1-) → hydron + (6S)-5,6,7,8-tetrahydrofolate(2-) + UDP-4-deoxy-4-formamido-beta-L-arabinopyranose(2-) | cytosol | 2.1.2.13 | OHNHADJM_02284 | -
undecaprenyl phosphate transport (cytoplasm to periplasm) | ditrans,polycis-undecaprenyl phosphate(2-) [periplasm] → ditrans,polycis-undecaprenyl phosphate(2-) [cytosol] | several | - | - | -
KDO(2)-lipid IV A transport via ABC system (periplasm to extracellular) | ATP(4-) [cytosol] + water [cytosol] + (KDO)2-lipid IVA(6-) [periplasm] → ADP(3-) [cytosol] + hydron [cytosol] + (KDO)2-lipid IVA(6-) [extracellular space] + hydrogenphosphate [cytosol] | several | - | OHNHADJM_04399 and OHNHADJM_04398 and OHNHADJM_03313 and OHNHADJM_03315 and OHNHADJM_03314 and OHNHADJM_00053 and OHNHADJM_00644 | -
3-hydroxybenzoyl-CoA thioesterase | 3-hydroxybenzoyl-CoA(4-) + water → 3-hydroxybenzoic acid + coenzyme A(4-) | cytosol | - | OHNHADJM_00602 | -

Genes: OHNHADJM_03759, OHNHADJM_00901, OHNHADJM_03051, OHNHADJM_00200, OHNHADJM_00304, OHNHADJM_03747, OHNHADJM_03173, OHNHADJM_01189, OHNHADJM_03312, OHNHADJM_00093, OHNHADJM_00900, OHNHADJM_03915, OHNHADJM_02284, OHNHADJM_02282, OHNHADJM_03749, OHNHADJM_04399, OHNHADJM_04398, OHNHADJM_03313, OHNHADJM_03315, OHNHADJM_03314, OHNHADJM_00053, OHNHADJM_00644, OHNHADJM_00602

Subsystem: Lipopolysaccharide Biosynthesis / Recycling